panLactobacillus_iners (korem-lab/pymgpipe): Tyrosine metabolism
Organism: an organism or community that the file does not name
3 reactions.

- 3,4-Dihydroxymandelaldehyde + H+ + NADH <=> 3,4-Dihydroxyphenylethyleneglycol + NAD+ in the cytosol. 3, 4-Dihydroxyphenylethyleneglycol:NAD+ Oxidoreductase (EC 1.1.1.1), no gene assigned.
- Maleylpyruvate <=> 3-Fumarylpyruvate in the cytosol. 3-Maleylpyruvate cis-trans-isomerase, no gene assigned.
- 2-Oxoglutarate + L-tyrosine <=> 3-(4-hydroxyphenyl)pyruvate + L-glutamate in the cytosol. Tyrosine Transaminase (EC 2.6.1.1, 2.6.1.5, 2.6.1.57), no gene assigned.